Model Exported from COBRA Toolbox (emilpaulitz/PCM): Pentose phosphate pathway
Organism: Arabidopsis thaliana
10 reactions and 7 genes.

- H2O, water + Glucono-delta-lactone-6-phosphate -> H+, proton + 6-Phospho-D-gluconate in the chloroplast. 6-Phosphogluconolactonase (EC 3.1.1.31), encoded by LOC116261374.
- Adenosine 5-triphosphate + H+, proton + D-Fructose 6-phosphate -> Adenosine 5-diphosphate + Fructose 1,6-bisphosphate in the chloroplast. ATP:D-fructose-6-phosphate 1-phosphotransferase (EC 2.7.1.11), encoded by LOC116265760.
- alpha-D-Ribose 1-phosphate <-> 2 H+, proton + D-Ribose 5-phosphate in the chloroplast. D-Ribose 1,5-phosphomutase (EC 5.4.2.2), encoded by PGM [At5g51820].
- NAD+ + 6-Phospho-D-gluconate <-> NADH + CO2, carbon dioxide + Ribulose 5-phosphate in the chloroplast. 6PG dehydrogenase (EC 1.1.1.44), encoded by lcl_NC_045147.1_prot_XP_031497793.1_1387 or lcl_NC_045147.1_prot_XP_031497794.1_1388.
- NADP+ + 6-Phospho-D-gluconate <-> NADPH + CO2, carbon dioxide + Ribulose 5-phosphate in the chloroplast. 6PG dehydrogenase (EC 1.1.1.44), encoded by lcl_NC_045147.1_prot_XP_031497793.1_1387 or lcl_NC_045147.1_prot_XP_031497794.1_1388.
- H2O, water + NADP+ + Glyceraldehyde 3-phosphate -> NADPH + 2 H+, proton + 3-Phosphoglycerate in the chloroplast. D-glyceraldehyde 3-phosphate:NADP+ oxidoreductase (EC 1.2.1.9, 1.2.1.90), no gene assigned. Imported from aragem model, gpr from Uniprot
- NAD+ + beta-D-Glucose -> NADH + H+, proton + D-Glucono-1,5-lactone in the chloroplast. beta-D-glucose:NAD+ 1-oxoreductase (EC 1.1.1.47), encoded by GRMZM2G177077_T01.CDS. Evidence and GPR from Uniprot or BRENDA
- H2O, water + D-Glucono-1,5-lactone -> D-Gluconic acid in the chloroplast. D-glucono-1,5-lactone lactonohydrolase (EC 3.1.1.17), no gene assigned. Evidence and GPR from Uniprot or BRENDA
- Adenosine 5-triphosphate + D-Gluconic acid -> Adenosine 5-diphosphate + 2 H+, proton + 6-Phospho-D-gluconate in the chloroplast. ATP:D-gluconate 6-phosphotransferase (EC 2.7.1.12), encoded by Potri.019G048200. Evidence and GPR from Uniprot or BRENDA
- NADP+ + beta-D-Glucose -> NADPH + H+, proton + D-Glucono-1,5-lactone in the chloroplast. beta-D-glucose:NADP+ 1-oxoreductase (EC 1.1.1.47), encoded by GRMZM2G177077_T01.CDS. Evidence and GPR from Uniprot or BRENDA